One subsystem of SRR9222117.asm1 (Gibbons-Lab/2021_microbiome_course_data), a genome-scale metabolic model of an organism or community that the file does not name: 3 reactions and 2 genes.
The model file names no subsystems; reactions are grouped by the subsystem or pathway that their identifiers have in BiGG, VMH, KEGG or MetaCyc, so a group may be only a fragment of its pathway.

1. 3-Aminopropanoate 2-oxoglutarate aminotransferase
   2-Oxoglutarate + Beta-Alanine ⇌ L-Glutamate + Malonate semialdehyde  (cytosol)
   Genes: k141_117_2

2. MSADC
   H+ + Malonate semialdehyde ⇌ Acetaldehyde + CO2  (cytosol)

3. Aspartate 4-decarboxylase, EC 4.1.1.12
   L-Aspartate + H+ → L-Alanine + CO2  (cytosol)
   Genes: k141_115_142

Subsystem: Alanine, aspartate and glutamate metabolism